One subsystem of 1950692.0 (lanl/friendlyNets), a genome-scale metabolic model of Bacteroidales bacterium UBA6397: 46 reactions and 20 genes.
The model file names no subsystems; reactions are grouped by the subsystem or pathway that their identifiers have in BiGG, VMH, KEGG or MetaCyc, so a group may be only a fragment of its pathway.

1. ATP:CMP phosphotransferase, EC 2.7.4.14, 2.7.4.25
   ATP + CMP + H+ <=> ADP + CDP  (cytosol)
   Genes: MDA3823720.1

2. 2'-Deoxycytidine diphosphate:oxidized-thioredoxin 2'-oxidoreductase, EC 1.17.4.1
   CDP + trdrd => H2O + dCDP + trdox  (cytosol)

3. ATP:dCMP phosphotransferase, EC 2.7.4.14, 2.7.4.25
   dCMP + ATP + H+ <=> dCDP + ADP  (cytosol)
   Genes: MDA3823720.1

4. dCTP:cytidine 5'-phosphotransferase, EC 2.7.1.48
   dCTP + Cytidine <=> CMP + H+ + dCDP  (cytosol)
   Genes: MDA3821784.1

5. dCTP:uridine 5'-phosphotransferase, EC 2.7.1.48
   Uridine + dCTP <=> H+ + UMP + dCDP  (cytosol)
   Genes: MDA3821784.1

6. dATP:uridine 5'-phosphotransferase, EC 2.7.1.48
   dATP + Uridine <=> dADP + H+ + UMP  (cytosol)
   Genes: MDA3821784.1

7. Uridine 5'-monophosphate phosphohydrolase, EC 3.1.3.5
   H2O + UMP => Phosphate + Uridine  (cytosol)
   Genes: MDA3823468.1 or MDA3823972.1

8. dTTP:uridine 5'-phosphotransferase, EC 2.7.1.48
   Uridine + TTP => H+ + UMP + dTDP  (cytosol)
   Genes: MDA3821784.1

9. dGTP:uridine 5'-phosphotransferase, EC 2.7.1.48
   dGTP + Uridine <=> H+ + UMP + dGDP  (cytosol)
   Genes: MDA3821784.1

10. ATP:UMP phosphotransferase, EC 2.7.4.14, 2.7.4.22, 2.7.4.4
   ATP + H+ + UMP <=> ADP + UDP  (cytosol)
   Genes: MDA3822902.1

11. dUTP:uridine 5'-phosphotransferase, EC 2.7.1.48
   Uridine + dUTP <=> H+ + UMP + dUDP  (cytosol)
   Genes: MDA3821784.1

12. ITP:uridine 5'-phosphotransferase, EC 2.7.1.48
   ITP + Uridine <=> IDP + H+ + UMP  (cytosol)
   Genes: MDA3821784.1

13. dUTP:cytidine 5'-phosphotransferase, EC 2.7.1.48
   dUTP + Cytidine <=> dUDP + CMP + H+  (cytosol)
   Genes: MDA3821784.1

14. dGTP:cytidine 5'-phosphotransferase, EC 2.7.1.48
   dGTP + Cytidine <=> CMP + H+ + dGDP  (cytosol)
   Genes: MDA3821784.1

15. ATP:dTDP phosphotransferase, EC 2.7.4.6
   ATP + dTDP => ADP + TTP  (cytosol)

16. dTTP:cytidine 5'-phosphotransferase, EC 2.7.1.48
   TTP + Cytidine => CMP + H+ + dTDP  (cytosol)
   Genes: MDA3821784.1

17. UTP:uridine 5'-phosphotransferase, EC 2.7.1.48
   UTP + Uridine => UDP + H+ + UMP  (cytosol)
   Genes: MDA3821784.1

18. GTP:uridine 5'-phosphotransferase, EC 2.7.1.48
   GTP + Uridine => GDP + H+ + UMP  (cytosol)
   Genes: MDA3821784.1

19. ATP:uridine 5'-phosphotransferase, EC 2.7.1.48
   ATP + Uridine => ADP + H+ + UMP  (cytosol)
   Genes: MDA3821784.1

20. dATP:cytidine 5'-phosphotransferase, EC 2.7.1.48
   dATP + Cytidine <=> CMP + H+ + dADP  (cytosol)
   Genes: MDA3821784.1

21. NADPH:oxidized-thioredoxin oxidoreductase, EC 1.6.4.5, 1.8.1.9
   NADPH + H+ + trdox <=> NADP + trdrd  (cytosol)
   Genes: MDA3821547.1

22. ATP:CDP phosphotransferase, EC 2.7.4.6
   ATP + CDP => ADP + CTP  (cytosol)

23. CTP aminohydrolase, EC 3.5.4.13
   H2O + CTP + H+ => NH3 + UTP  (cytosol)
   Genes: MDA3821865.1

24. Uridine triphosphate pyrophosphohydrolase, EC 3.6.1.19, 3.6.1.8
   H2O + UTP => PPi + 2 H+ + UMP  (cytosol)
   Genes: MDA3821588.1

25. UTP:L-glutamine amido-ligase (ADP-forming), EC 6.3.4.2
   H2O + ATP + L-Glutamine + UTP => ADP + Phosphate + L-Glutamate + CTP + 2 H+  (cytosol)
   Genes: MDA3824074.1

26. CTP diphosphohydrolase (diphosphate-forming), EC 3.6.1.-, 3.6.1.65, 3.6.1.8
   H2O + CTP => PPi + CMP + 2 H+  (cytosol)
   Genes: MDA3821588.1

27. UTP:ammonia ligase(ADP-forming), EC 6.3.4.2
   ATP + NH3 + UTP => ADP + Phosphate + CTP + 2 H+  (cytosol)
   Genes: MDA3824074.1

28. UTP:cytidine 5'-phosphotransferase, EC 2.7.1.48
   UTP + Cytidine => UDP + CMP + H+  (cytosol)
   Genes: MDA3821784.1

29. 2'-Deoxycytidine 5'-monophosphate phosphohydrolase, EC 3.1.3.-, 3.1.3.5
   H2O + dCMP => Deoxycytidine + Phosphate  (cytosol)
   Genes: MDA3823972.1 or MDA3823468.1

30. orotidine-5'-phosphate carboxy-lyase (UMP-forming), EC 4.1.1.23
   Orotidylic acid + H+ => UMP + CO2  (cytosol)
   Genes: MDA3823081.1

31. dCMP aminohydrolase, EC 3.5.4.12
   H2O + H+ + dCMP => dUMP + NH3  (cytosol)
   Genes: MDA3821152.1

32. 2'-Deoxyuridine 5'-monophosphate phosphohydrolase, EC 3.1.3.5
   H2O + dUMP => Phosphate + Deoxyuridine  (cytosol)
   Genes: MDA3823972.1 or MDA3823468.1 or MDA3823972.1

33. deoxyuridine:orthophosphate 2-deoxy-D-ribosyltransferase, EC 2.4.2.1, 2.4.2.23, 2.4.2.3
   Phosphate + Deoxyuridine <=> Uracil + deoxyribose-1-phosphate  (cytosol)
   Genes: MDA3821671.1

34. UMP:diphosphate phospho-alpha-D-ribosyltransferase, EC 2.4.2.9
   Uracil + PRPP => PPi + H+ + UMP  (cytosol)
   Genes: MDA3821113.1 and MDA3823809.1

35. (S)-Dihydroorotate amidohydrolase, EC 3.5.2.3
   H2O + S-Dihydroorotate <=> N-Carbamoyl-L-aspartate + H+  (cytosol)
   Genes: MDA3823709.1

36. Cytidine-5'-monophosphate phosphohydrolase, EC 3.1.3.5, 3.1.3.91
   H2O + CMP => Phosphate + Cytidine  (cytosol)
   Genes: MDA3823972.1 or MDA3823468.1

37. GTP:cytidine 5'-phosphotransferase, EC 2.7.1.-, 2.7.1.48
   GTP + Cytidine => GDP + CMP + H+  (cytosol)
   Genes: MDA3821784.1

38. ATP:cytidine 5'-phosphotransferase, EC 2.7.1.-, 2.7.1.213, 2.7.1.48
   ATP + Cytidine => ADP + CMP + H+  (cytosol)
   Genes: MDA3821784.1

39. hydrogen-carbonate:L-glutamine amido-ligase (ADP-forming, carbamate-phosphorylating), EC 6.3.5.5
   H2O + 2 ATP + L-Glutamine + H2CO3 => 2 ADP + Phosphate + L-Glutamate + 2 H+ + Carbamoylphosphate  (cytosol)
   Genes: (MDA3821499.1 or MDA3823708.1) and MDA3824177.1

40. Carbamoyl-phosphate:L-aspartate carbamoyltransferase, EC 2.1.3.2
   L-Aspartate + Carbamoylphosphate => Phosphate + H+ + N-Carbamoyl-L-aspartate  (cytosol)
   Genes: MDA3821112.1

41. dCTP aminohydrolase, EC 3.5.4.13
   H2O + H+ + dCTP => NH3 + dUTP  (cytosol)
   Genes: MDA3821865.1

42. dUTP nucleotidohydrolase, EC 3.6.1.19, 3.6.1.23
   H2O + dUTP => PPi + 2 H+ + dUMP  (cytosol)
   Genes: MDA3822974.1

43. ATP:UDP phosphotransferase, EC 2.7.4.6
   ATP + UDP => ADP + UTP  (cytosol)

44. Thymidylate 5'-phosphohydrolase, EC 3.1.3.35, 3.1.3.5
   dTMP + H2O => Phosphate + Thymidine  (cytosol)
   Genes: MDA3823468.1 or MDA3823972.1

45. ATP:thymidine 5'-phosphotransferase, EC 2.7.1.21
   ATP + Thymidine => ADP + H+ + dTMP  (cytosol)

46. ATP:dTMP phosphotransferase, EC 2.7.4.12, 2.7.4.13, 2.7.4.9
   ATP + H+ + dTMP => ADP + dTDP  (cytosol)

Genes: MDA3823720.1, MDA3821784.1, MDA3823972.1, MDA3823468.1, MDA3823081.1, MDA3821152.1, MDA3823709.1, MDA3821588.1, MDA3821113.1, MDA3823809.1, MDA3824074.1, MDA3821112.1, MDA3821865.1, MDA3821499.1, MDA3823708.1, MDA3824177.1, MDA3822902.1, MDA3821671.1, MDA3822974.1, MDA3821547.1

Subsystem: Pyrimidine metabolism